AGORA2 Enterococcus faecium EnGen0323: Nucleotide sugar metabolism
Organism: Enterococcus faecium EnGen0323
4 reactions and 8 genes.

1. Glucose-1-Phosphate Thymidylyltransferase, EC 2.7.7.24
   dTTP + D-Glucose 1-phosphate + H+ -> dTDP-glucose(2-) + Diphosphate  (cytosol)
   Genes: rfbA or UKO_RS05575

2. DTDPglucose 4, 6-Dehydratase, EC 4.2.1.46
   dTDP-glucose(2-) -> dTDP-4-dehydro-6-deoxy-alpha-D-glucose(2-) + H2O  (cytosol)
   Genes: WP_002294532.1 or UKO_RS05565

3. ADP:D-ribose-5-phosphate adenylyltransferase
   ADP + H+ + alpha-D-Ribose 5-phosphate <-> ADPribose + phosphate  (cytosol)
   Genes: UKO_RS05485 or WP_002298530.1

4. ATP:D-ribose-5-phosphate 1-phosphotransferase
   ATP + alpha-D-Ribose 5-phosphate <-> ADP + H+ + D-Ribose 1,5-bisphosphate  (cytosol)
   Genes: E6A31_RS10500 or UKO_RS09430